Pathway: One carbon pool by folate - Methanosarcina barkeri Wiesmoor
KEGG pathway mbw00670
Organism: Methanosarcina barkeri Wiesmoor (Prokaryotes > Archaea > Methanobacteriota > Methanosarcina)
Projected from a reference pathway through KEGG orthologs, so not all of it need apply to this organism.
Class: Metabolism > Metabolism of cofactors and vitamins

[C1-unit interconversion, prokaryotes (module M00140, partly present)]
1) Tetrahydrofolate <=> 5,10-Methylenetetrahydrofolate. 5,10-Methylenetetrahydrofolate + Glycine + H2O <=> Tetrahydrofolate + L-Serine (R00945, EC 2.1.2.1). Catalysed by glycine hydroxymethyltransferase: MSBRW_2428.
2) 5,10-Methylenetetrahydrofolate <=> 5,10-Methenyltetrahydrofolate. 5,10-Methylenetetrahydrofolate + NADP+ <=> 5,10-Methenyltetrahydrofolate + NADPH (R01220, EC 1.5.1.5). Catalysed by methylenetetrahydrofolate dehydrogenase (NADP+) / methenyltetrahydrofolate cyclohydrolase: MSBRW_2429.
3) 5,10-Methenyltetrahydrofolate <=> 10-Formyltetrahydrofolate. 5,10-Methenyltetrahydrofolate + H2O <=> 10-Formyltetrahydrofolate + H+ (R01655, EC 3.5.4.9). Catalysed by methylenetetrahydrofolate dehydrogenase (NADP+) / methenyltetrahydrofolate cyclohydrolase: MSBRW_2429.
4) 10-Formyltetrahydrofolate <=> Tetrahydrofolate. Reaction R00943. No gene is listed for this step.

[Further reactions]
  Betaine aldehyde => Betaine. Betaine aldehyde + NAD+ + H2O <=> Betaine + NADH + 2 H+ (R02565, EC 1.2.1.8). Catalysed by betaine-aldehyde dehydrogenase: MSBRW_0500.
  Betaine aldehyde => Betaine. Betaine aldehyde + NADP+ + H2O <=> Betaine + NADPH + 2 H+ (R02566, EC 1.2.1.8). Catalysed by betaine-aldehyde dehydrogenase: MSBRW_0500.
  L-Methionine => S-Adenosyl-L-methionine. Orthophosphate + Diphosphate + S-Adenosyl-L-methionine <=> ATP + L-Methionine + H2O (R00177, EC 2.5.1.6). Catalysed by S-adenosylmethionine synthetase: MSBRW_2874, MSBRW_3412.
  5,10-Methylenetetrahydrofolate <=> Dihydrofolate. dUMP + 5,10-Methylenetetrahydrofolate <=> Dihydrofolate + dTMP (R02101, EC 2.1.1.45). Catalysed by thymidylate synthase: MSBRW_0108.
  5,10-Methylenetetrahydrofolate => 5-Methyltetrahydrofolate. 5-Methyltetrahydrofolate + NAD+ <=> 5,10-Methylenetetrahydrofolate + NADH + H+ (R07168, EC 1.5.1.54). Catalysed by methylenetetrahydrofolate reductase (NADH): MSBRW_2432.
  5,10-Methenyltetrahydrofolate => Tetrahydrofolate. 5'-Phosphoribosylglycinamide + 5,10-Methenyltetrahydrofolate + H2O <=> 5'-Phosphoribosyl-N-formylglycinamide + Tetrahydrofolate (R04326, EC 2.1.2.2). Catalysed by phosphoribosylglycinamide formyltransferase 1: MSBRW_2427, MSBRW_3429.
  10-Formyltetrahydrofolate <=> Tetrahydrofolate. 10-Formyltetrahydrofolate + 5'-Phosphoribosylglycinamide <=> Tetrahydrofolate + 5'-Phosphoribosyl-N-formylglycinamide (R04325, EC 2.1.2.2). Catalysed by phosphoribosylglycinamide formyltransferase 1: MSBRW_2427, MSBRW_3429.
  10-Formyltetrahydrofolate <=> Tetrahydrofolate. 10-Formyltetrahydrofolate + 1-(5'-Phosphoribosyl)-5-amino-4-imidazolecarboxamide <=> Tetrahydrofolate + 1-(5'-Phosphoribosyl)-5-formamido-4-imidazolecarboxamide (R04560, EC 2.1.2.3). Catalysed by phosphoribosylaminoimidazolecarboxamide formyltransferase / IMP cyclohydrolase: MSBRW_0433.
